2702.523 (emmamglass/bacterialvaginosis_interactions): Reactions with no subsystem
Organism: Gardnerella vaginalis
88 reactions and 49 genes.
The model names genes by KEGG entries, such as azt:TSH58p_03810. These are probably homologs, not this organism's own genes.

reaction | equation | compartment | EC | gene rule | PMID
ATP:adenylylsulfate 3'-phosphotransferase | Adenylylselenate + ATP <-> 3'-Phosphoadenylylselenate + ADP + H+ | cytosol | 2.7.1.25 | azt:TSH58p_03810 or rpe:RPE_1761 or abq:ABAZ39_06030 or pmob:HG718_01310 or gak:X907_0578 | -
dTDPglucose 4-epimerase | dTDPglucose <-> dTDP-galactose | cytosol | 5.1.3.2 | con:TQ29_09885 or gvg:HMPREF0421_21174 | -
Pled | 2 GTP <-> cdiGMP + 2 PPi + 2 H+ | cytosol | 2.7.7.65 | pcay:FRD00_28285 or mbu:Mbur_1899 or gba:J421_2715 or bsed:DN745_08300 or bmx:BMS_2753 or cap:CLDAP_13880 | -
Atp:L-Selenomethione S-Adenosyltransferase | Selenomethionine + H2O + ATP <-> Se-Adenosylselenomethionine + Phosphate + PPi + H+ | cytosol | 2.5.1.6 | gvh:HMPREF9231_0802 | -
CTP:tRNA cytidylyltransferase | tRNA with a 3' cytidine + CTP <-> tRNA with a 3' CC + PPi + H+ | cytosol | 2.7.7.72 | chu:CHU_2535 | -
ATP:tRNA adenylyltransferase | tRNA with a 3' CC + ATP <-> tRNA with a 3' CCA end + PPi + H+ | cytosol | 2.7.7.72 | chu:CHU_2535 | -
Alpha-Amylase, Amy3, Putative / 1,4-Alpha-D-Glucan Glucanohydrolase, Putative | Starch <-> Dextrin | cytosol | 3.2.1.1 | gvh:HMPREF9231_1307 or gvg:HMPREF0421_20579 | -
Cyanoglycoside glucohydrolase | Cyanoglycoside + H2O <-> Cyanohydrin + D-Glucose | cytosol | 3.2.1.21 | noa:BKM31_32915 or now:GBF35_11770 | -
B-Galactosidase | D-Glucose + Galactose -> LACT + H2O | cytosol | 3.2.1.108, 3.2.1.23 | lrs:PX52LOC_03356 or gvh:HMPREF9231_1385 or gvg:HMPREF0421_21247 or tit:Thit_0052 or alus:STSP2_02529 | -
Monocarboxylic acid amide amidohydrolase | Monocarboxylic acid amide + H2O <-> NH3 + Carboxylic acid | cytosol | 3.5.1.4 | lagg:B0E33_10030 or vei:Veis_0353 | -
N-Acetylmuramoyl-Ala amidohydrolase | N-Acetylmuramoyl-Ala + H2O <-> N-Acetyl-D-muramoate + L-Alanine | cytosol | 3.5.1.28 | aft:BBF96_05200 or lagl:BEN83_03485 or aur:HMPREF9243_1865 or cth:Cthe_0605 | -
aminopeptidase (met-ala) | L-met-L-ala + H2O <-> L-Alanine + L-Methionine | cytosol | - | - | -
aminopeptidase (ala-his) | L-ala-L-his + H2O <-> L-Histidine + L-Alanine | cytosol | - | - | -
aminopeptidase (ala-gln) | L-ala-L-gln + H2O <-> L-Alanine + L-Glutamine | cytosol | - | - | -
aminopeptidase (ala-leu) | L-ala-L-leu + H2O <-> L-Alanine + L-Leucine | cytosol | - | - | -
Protein biosynthesis | 0.5 L-Alanine + 0.25 L-Arginine + 0.5 L-Asparagine + 0.5 L-Aspartate + 0.05 L-Cysteine + 0.25 L-Glutamine + 0.5 L-Glutamate + 0.5 Glycine + 0.05 L-Histidine + 0.5 L-Isoleucine + 0.5 L-Leucine + 0.5 L-Lysine + 0.25 L-Methionine + 0.5 L-Phenylalanine + 0.25 L-Proline + 0.5 L-Serine + 0.5 L-Threonine + 0.05 L-Tryptophan + 0.25 L-Tyrosine + 0.5 L-Valine + H2O + 20 ATP -> Protein biosynthesis + 20 ADP + 20 Phosphate | cytosol | - | - | -
Biomass Reaction | 0.4 Protein biosynthesis + 0.15 RNA transcription + 0.05 DNA replication + 0.05 Lipid + 0.2 Cell Wall polymer + 0.2 Cofactor Pool + 20 H2O + 20 ATP -> Biomass + 20 ADP + 20 Phosphate | cytosol | - | - | -
para-aminobenzoate synthetase component II | L-Glutamine + Chorismate -> ABEE + Pyruvate + L-Glutamate + H+ | cytosol | - | - | -
(S)-2-Acetolactate pyruvate-lyase (carboxylating) | 2-Hydroxyethyl-ThPP + Pyruvate <-> (2S)-2-hydroxy-2-methyl-3-oxobutanoate + TPP | cytosol | 2.2.1.6 | gvg:HMPREF0421_20896 | -
(S)-2-Aceto-2-hydroxybutanoate pyruvate-lyase (carboxylating) | 2-Oxobutyrate + 2-Hydroxyethyl-ThPP <-> 2-Aceto-2-hydroxybutanoate + TPP | cytosol | 2.2.1.6 | gvg:HMPREF0421_20896 | -
2-Acetolactate pyruvate-lyase (carboxylating) | Pyruvate + 2-Hydroxyethyl-ThPP <-> TPP + ALCTT | cytosol | 2.2.1.6 | gvg:HMPREF0421_20896 | -
Pyruvate Oxidase (2) | H2O + 1.5 O2 + Phosphate + Pyruvate + H+ <-> CO2 + 2 H2O2 + Acetylphosphate | cytosol | - | - | -
Cofactor Pool | 0.005 BIOT + 0.005 PAN + 0.005 Pyridoxol + 0.005 Folate + 0.005 Nicotinamide + 0.005 ABEE + 0.005 Riboflavin + 0.005 Thiamin + 0.005 Co2+ + 0.005 Mn2+ + 0.005 Mg + 0.005 Na+ + 0.005 Ca2+ + 0.005 Fe2+ + 0.005 K+ + 0.005 Cl- + 0.005 Acetyl-CoA + 0.0005 CoA + 0.0005 FAD + 0.005 NAD + 0.005 NADH + 0.005 NADP + 0.005 NADPH + 0.005 ATP + 0.005 ADP + 0.5 Phosphate + 0.005 PPi + 0.005 GTP + 0.005 GDP -> Cofactor Pool | cytosol | - | - | -
biotin carboxylase | ATP + H2CO3 + Holo-[carboxylase] <-> Carboxybiotin-carboxyl-carrier protein + ADP + Phosphate + H+ | cytosol | 6.3.4.14 | gvg:HMPREF0421_21230 | -
Glycodeoxycholate amidohydrolase | Glycodeoxycholate + H2O <-> Deoxycholate + Glycine | cytosol | 3.5.1.24 | metg:HT051_02635 | -
Taurodeoxycholate amidohydrolase | Taurodeoxycholate + H2O <-> Taurine + Deoxycholate | cytosol | 3.5.1.24 | metg:HT051_02635 | -
O3-Acetyl-L-serine acetate-lyase (adding hydrogen sulfide) | H2S2O3 + O-Acetyl-L-serine + trdrd <-> Sulfite + Acetate + H+ + L-Cysteine + trdox | cytosol | 2.5.1.47, 2.5.1.49 | pfla:Pflav_073950 or gvg:HMPREF0421_21031 | -
Citrate Oxaloacetate-Lyase (Forming Acetate From The Pro-S Carboxymethyl Group Of Citrate) | Citrate <-> Acetate + Oxaloacetate | cytosol | 4.1.3.6 | - | -
Hydrogen Sulfide Nadp Oxidoreductase | 3 H2O + NADP + H2S <-> NADPH + 5 H+ + Sulfite | cytosol | - | - | -
biotin synthase (ala-L producing) | L-Cysteine + Dethiobiotin -> L-Alanine + 2 H+ + BIOT | cytosol | - | - | -
2-dehydro-L-idonate:NADP+ 5-oxidoreductase | 2-Dehydro-D-galactonate + NADP <-> 2,5-diketo-D-gluconate + NADPH + H+ | cytosol | 1.1.1.274 | gvg:HMPREF0421_20375 | -
Se-Adenosylselenohomocysteine hydrolase | Se-Adenosylselenohomocysteine + H2O <-> Selenohomocysteine + Adenosine | cytosol | 3.3.1.1 | gvg:HMPREF0421_20382 | -
Fructokinase | ATP + D-Fructose <-> ADP + H+ + D-fructose-6-phosphate | cytosol | 2.7.1.1, 2.7.1.4 | gvh:HMPREF9231_0350 | -
Os03g0599800 protein | UDP-L-arabinofuranose <-> UDP-L-arabinose | cytosol | 5.4.99.30 | lacy:A4V08_23345 or gvg:HMPREF0421_20414 | -
R05617_c | 14 Farnesylfarnesylgeraniol + 37 1-4-Dihydroxy-2-naphthoate <-> 27 CO2 + 14 PPi + 135 H+ + 47 2dmmq7 | cytosol | - | gvh:HMPREF9231_0993 | -
Udp Glucose Nad 6 Oxidoreductase | H2O + NAD + UDP-glucose -> UDPglucuronate + NADH + 4 H+ | cytosol | - | sst:SSUST3_0748 | -
tRNA-guanine:queuine tRNA-ribosyltransferase | Base Q + tRNA guanine <-> tRNA queuine + Guanine | cytosol | 2.4.2.29 | gvh:HMPREF9231_0066 | -
ATP:N-acetyl-D-glucosamine 1-phosphotransferase | ATP + N-Acetyl-beta-D-glucosamine <-> 2-acetamido-2-deoxy-1-O-phosphonato-alpha-D-glucopyranose + ADP + H+ | cytosol | 2.7.1.162 | mro:MROS_1678 | -
Udp-Glucose:1,2-Diacyl-3-O-(Alpha-D-Glucopyranosyl)-Sn-Glycerol (1->2) Glucosyltransferase | 1,2-Diacyl-3-O-(alpha-D-glucopyranosyl)-sn-glycerol + UDP-glucose <-> Glcalpha1->2Glcalpha1->3acyl2Gro + UDP | cytosol | 2.4.1.208 | fma:FMG_0874 | -
Hydrogen selenide:NADP+ oxidoreductase | 3 H2O + 3 NADPH + Selenide <-> 3 NADP + 10 H+ + Selenite | cytosol | 1.8.1.2 | - | -
Hydrogen-sulfide:ferredoxin oxidoreductase | 3 H2O + Selenide + 6 Oxidizedferredoxin <-> 7 H+ + Selenite + 6 Reducedferredoxin | cytosol | 1.8.7.1 | - | -
fatty-acid--CoA ligase (n-C24:0), peroxisomal | tetracosanoate + ATP + CoA -> Lignoceroyl-CoA + PPi + AMP + H+ | cytosol | - | - | -
fatty acid oxidation (tetradecansoyl-CoA), peroxisomal | 3 H2O + 3 NAD + 3 O2 + 3 CoA + Lignoceroyl-CoA <-> 3 NADH + 3 Acetyl-CoA + 3 H2O2 + 3 H+ + strcoa | cytosol | - | - | -
Fatty acid oxidation (double bond on odd num. carbon), peroxisomal | 6 H2O + 6 NAD + 5 O2 + 6 CoA + Tetradecenoyl-CoA <-> 6 NADH + 7 Acetyl-CoA + 5 H2O2 + 7 H+ | cytosol | - | - | -
Nicotinate Nucleotide Pyrophosphate Phosphoribosyltransferase Carboxylating | H+ + 5 PRPP + 3 Quinolinate -> 6 PPi + 13 CO + 3 Nicotinate ribonucleotide | cytosol | - | - | -
acyl carrier protein synthase, mitochondrial | H2O + CoA -> Adenosine 3-5-bisphosphate + 2 H+ + Phosphopantetheine | cytosol | - | - | -
3'(2'),5'-BISPHOSPHATE-NUCLEOTIDASE-RXN | Adenosine 3-5-bisphosphate + H2O -> Phosphate + AMP | cytosol | 3.1.3.7 | gvg:HMPREF0421_20492 or dal:Dalk_2742 or kst:KSMBR1_2007 | -
Protoporphyrinogen oxidase | 3 O2 + 6 H+ + ProtoporphyrinogenIX <-> 6 H2O + Protoporphyrin | cytosol | 1.3.3.4 | - | -
protoporphyrinogen oxidase anaerobic | ProtoporphyrinogenIX <-> 6 H+ + Protoporphyrin | cytosol | - | - | -
Decaprenyl diphosphate synthase | 7 Isopentenyldiphosphate + Farnesyldiphosphate <-> (E,E,E,E,E,E,E,Z,Z) Decaprenyl diphosphate + 7 PPi + 7 H+ | cytosol | - | - | -
undecaprenyl-diphosphate synthase | (E,E,E,E,E,E,E,Z,Z) Decaprenyl diphosphate + Isopentenyldiphosphate <-> PPi + H+ + Bactoprenyl diphosphate | cytosol | - | - | -
Peptidoglycan synthesis | Undecaprenyl-diphospho-N-acetylmuramoyl-(N-acetylglucosamine)-L-alanyl-gamma-D-glutamyl-L-lysyl-D-alanyl-D-alanine + Undecaprenyl-diphospho-N-acetylmuramoyl--N-acetylglucosamine-L-ala-D-glu-meso-2-6-diaminopimeloyl-D-ala-D-ala + 4 ATP + H2O -> generic peptidoglycan (mass) + Bactoprenyl diphosphate + 0.5 D-Alanine + 4 ADP + 4 Phosphate | cytosol | - | - | -
tetrapeptide L,D-carboxypeptidase | L-alanine-D-glutamate-meso-2,6-diaminoheptanedioate-D-alanine + H2O <-> D-Alanine + L-alanine-D-glutamate-meso-2,6-diaminoheptanedioate | cytosol | - | - | -
UDP-N-acetylmuramate:L-alanyl-gamma-D-glutamyl-meso-diaminopimelate ligase | L-alanine-D-glutamate-meso-2,6-diaminoheptanedioate + ATP + UDP-MurNAc <-> ADP + Phosphate + H+ + UDP-N-acetylmuramoyl-L-alanyl-D-gamma-glutamyl-meso-2-6-diaminopimelate | cytosol | - | - | -
Gram positive cell wall biosynthesis | 0.05 Teichoic acid + 1.5 generic peptidoglycan (mass) -> Cell Wall polymer | cytosol | - | - | -
CDP-Diacylglycerol pyrophostatase (n-C14:0) | CDP-1,2-ditetradecanoylglycerol + H2O <-> CMP + H+ + 1,2-ditetradecanoyl-sn-glycerol 3-phosphate | cytosol | 3.6.1.26 | - | -
1-tetradecanoyl-sn-glycerol 3-phosphate O-acyltransferase (n-C14:0) | 1-tetradecanoyl-sn-glycerol 3-phosphate + H+ + Myristoyl-ACP <-> 1,2-ditetradecanoyl-sn-glycerol 3-phosphate + ACP | cytosol | 2.3.1.51 | - | -
glycerol-3-phosphate acyltransferase (C14:0) | Glycerol-3-phosphate + Myristoyl-ACP <-> 1-tetradecanoyl-sn-glycerol 3-phosphate + ACP | cytosol | 2.3.1.15 | - | -
diacylglycerol kinase (n-C14:0) | ATP + 1,2-Diacyl-sn-glycerol ditetradecanoyl <-> ADP + 1,2-ditetradecanoyl-sn-glycerol 3-phosphate | cytosol | 2.7.1.107 | - | -
Phospholipase A1 (phosphatidylglycerol, n-C18:0) (periplasm) | Phosphatidylglycerol dioctadecanoyl + H2O <-> 2-Acyl-sn-glycero-3-phosphoglycerol octadecanoyl + H+ + ocdca | cytosol | 3.1.1.32 | - | -
Lysophospholipase L2 (2-acylglycerophosphoglycerol, n-C18:0) | H2O + 2-Acyl-sn-glycero-3-phosphoglycerol octadecanoyl <-> H+ + ocdca + Glycerophosphoglycerol | cytosol | 3.1.1.5 | - | -
myristoyl-UDP-glucosyltransferase (monoglucosyl) | 1,2-Diacyl-sn-glycerol ditetradecanoyl + UDP-glucose <-> UDP + Monoglucosyl-1,2 dimyristoylglycerol | cytosol | - | - | -
myristoyl-UDP-glucosyltransferase (diglucosyl) | Monoglucosyl-1,2 dimyristoylglycerol + UDP-glucose <-> Diglucosyl-1,2 dimyristoylglycerol + UDP | cytosol | - | - | -
Lipid composition | 0.005 Phosphatidylglycerophosphate ditetradecanoyl + 0.005 Phosphatidylglycerophosphate dihexadecanoyl + 0.005 Phosphatidylglycerol dioctadecanoyl + 0.005 Diglucosyl-1,2 dipalmitoylglycerol + 0.005 Diglucosyl-1,2 dimyristoylglycerol + 0.005 Monoglucosyl-1,2 dipalmitoylglycerol + 0.005 Monoglucosyl-1,2 dimyristoylglycerol -> Lipid | cytosol | - | - | -
diacylglycerol kinase (n-C16:0) | 1,2-Diacyl-sn-glycerol dihexadecanoyl + ATP <-> ADP + 1,2-dihexadecanoyl-sn-glycerol 3-phosphate | cytosol | 2.7.1.107 | - | -
Phospholipase A1 (phosphatidate, n-C16:0) (periplasm) | 1,2-dihexadecanoyl-sn-glycerol 3-phosphate + H2O <-> 2-hexadecanoyl-sn-glycerol 3-phosphate + H+ + Palmitate | cytosol | 3.1.1.32 | - | -
Lysophospholipase L2 (2-acylglycerophosphotidate, n-C16:0) | H2O + 2-hexadecanoyl-sn-glycerol 3-phosphate <-> 2 H+ + Glycerol-3-phosphate + Palmitate | cytosol | 3.1.1.5 | - | -
Phosphatidylglycerol synthase (n-C16:0) | CDP-1,2-dihexadecanoylglycerol + Glycerol-3-phosphate <-> Phosphatidylglycerophosphate dihexadecanoyl + CMP | cytosol | 2.7.8.5 | - | -
Phosphatidylglycerol synthase (n-C14:0) | Glycerol-3-phosphate + CDP-1,2-ditetradecanoylglycerol <-> CMP + Phosphatidylglycerophosphate ditetradecanoyl | cytosol | 2.7.8.5 | - | -
CDP-Diacylglycerol pyrophostatase (n-C16:0) | CDP-1,2-dihexadecanoylglycerol + H2O <-> CMP + H+ + 1,2-dihexadecanoyl-sn-glycerol 3-phosphate | cytosol | 3.6.1.26 | - | -
(E)-Octaprenyl-Diphosphate:Isopentenyl-Diphosphate Octaprenyltranstransferase | Isopentenyldiphosphate + Farnesylfarnesylgeraniol -> Solanesyl diphosphate + PPi + H+ | cytosol | 2.5.1.-, 2.5.1.84, 2.5.1.85 | - | -
OPPSYN-RXN | Isopentenyldiphosphate + Solanesyl diphosphate -> (2E,6E,10E,14E,18E,22E,26E,30E,34E)-3,7,11,15,19,23,27,31,35,39-decamethyltetraconta-2,6,10,14,18,22,26,30,34,38-decaen-1-yl diphosphate + PPi + H+ | cytosol | 2.5.1.- | - | -
undecaprenyl-diphosphate synthase | Isopentenyldiphosphate + (2E,6E,10E,14E,18E,22E,26E,30E,34E)-3,7,11,15,19,23,27,31,35,39-decamethyltetraconta-2,6,10,14,18,22,26,30,34,38-decaen-1-yl diphosphate -> PPi + H+ + Bactoprenyl diphosphate | cytosol | - | - | -
5',5'''-P-1,P-4-tetraphosphate phosphorylase | ADP + GTP + H+ <-> H2O + Phosphate + AppppA | cytosol | - | - | -
UTP:D-fructose-6-phosphate 1-phosphotransferase | UTP + 6-O-phosphonato-beta-D-fructofuranose <-> UDP + H+ + 1,6-di-O-phosphonato-beta-D-fructofuranose | cytosol | 2.7.1.11 | - | -
DNA replication | dATP + 0.5 dCTP + TTP + 0.5 dGTP + 4 ATP + H2O -> DNA replication + 4 ADP + 4 Phosphate + PPi | cytosol | - | - | -
R08125 | H2O + Fructoselysine 6-phosphate <-> L-Lysine + 6-O-phosphonato-alpha-D-glucopyranose | cytosol | 3.5.-.- | - | -
Glucose 6-Phosphate Dehydrogenase (G6P-A) | NADP + 6-O-phosphonato-alpha-D-glucopyranose <-> NADPH + H+ + 6-phospho-D-glucono-1-5-lactone | cytosol | 1.1.1.49 | gvg:HMPREF0421_21326 | -
RNA transcription | 0.5 CTP + 0.5 UTP + 2 ATP + 0.5 GTP + H2O -> RNA transcription + 2 ADP + 2 Phosphate + PPi | cytosol | - | - | -
L-Aspartate:ammonia ligase (ADP-forming) | ATP + NH3 + L-Aspartate -> L-Asparagine + ADP + Phosphate + H+ | cytosol | 6.3.1.4 | - | -
palmitoyl-UDP-glucosyltransferase (monoglucosyl) | UDP-glucose + 1,2-Diacyl-sn-glycerol dihexadecanoyl <-> UDP + Monoglucosyl-1,2 dipalmitoylglycerol | cytosol | - | - | -
palmitoyl-UDP-glucosyltransferase (diglucosyl) | Monoglucosyl-1,2 dipalmitoylglycerol + UDP-glucose <-> Diglucosyl-1,2 dipalmitoylglycerol + UDP | cytosol | - | - | -
aminopeptidase (pro-gly) | L-Prolinylglycine + H2O -> Glycine + 2 H+ + L-Proline | cytosol | 3.4.11.2 | - | -
Sodium Pump | H2O [extracellular] + ATP [cytosol] + 2 K+ [extracellular] + 3 Na+ [extracellular] <-> 3 Na+ [cytosol] + ADP [cytosol] + Phosphate [cytosol] + H+ [cytosol] + 2 K+ [cytosol] | several | 3.6.3.9, 7.2.2.l | - | -
NAD kinase (dCTP) | NAD + dCTP <-> NADP + H+ + dCDP | cytosol | 2.7.1.23 | - | -
Teichoic acid biosynthesis | N-Acetyl-beta-D-mannosaminyl-1,4-N-acetyl-D- glucosaminyldiphosphoundecaprenol + CDPglycerol -> CMP + Teichoic acid | cytosol | - | - | -
rxn41785_c | 2 Oxidized-ferredoxins + NAD + 2 Formate <-> 2 Reduced-ferredoxins + NADH + 2 CO2 + H+ | cytosol | 1.17.1.11 | - | -
rxn41598_c | 40 H2O + 40 ATP + N2 + 12 Reduced-ferredoxins <-> 40 ADP + 40 Phosphate + 2 NH3 + 26 H+ + 3 H2 + 12 Oxidized-ferredoxins | cytosol | 1.18.6.2 | - | -

Genes: lrs:PX52LOC_03356, gvh:HMPREF9231_1385, gvg:HMPREF0421_21247, tit:Thit_0052, alus:STSP2_02529, azt:TSH58p_03810, rpe:RPE_1761, abq:ABAZ39_06030, pmob:HG718_01310, gak:X907_0578, con:TQ29_09885, gvg:HMPREF0421_21174, pcay:FRD00_28285, mbu:Mbur_1899, gba:J421_2715, bsed:DN745_08300, bmx:BMS_2753, cap:CLDAP_13880, gvh:HMPREF9231_0802, chu:CHU_2535, gvh:HMPREF9231_1307, gvg:HMPREF0421_20579, gvg:HMPREF0421_20492, dal:Dalk_2742, kst:KSMBR1_2007, noa:BKM31_32915, now:GBF35_11770, lagg:B0E33_10030, vei:Veis_0353, aft:BBF96_05200, lagl:BEN83_03485, aur:HMPREF9243_1865, cth:Cthe_0605, gvg:HMPREF0421_21230, metg:HT051_02635, pfla:Pflav_073950, gvg:HMPREF0421_21031, gvg:HMPREF0421_20375, gvg:HMPREF0421_21326, gvg:HMPREF0421_20382, gvh:HMPREF9231_0350, gvg:HMPREF0421_20896, lacy:A4V08_23345, gvg:HMPREF0421_20414, gvh:HMPREF9231_0993, sst:SSUST3_0748, gvh:HMPREF9231_0066, mro:MROS_1678, fma:FMG_0874